One subsystem of bin_067 (David-Lee86/min-com-choc), a genome-scale metabolic model of an organism or community that the file does not name: 3 reactions and 3 genes.

reaction | equation | compartment | EC | gene rule | PMID
UDP-N-acetylmuramoyl-L-alanyl-D-glutamyl-meso-2,6-diaminopimelyl-D-alanyl-D-alanine:undecaprenyl-phosphate transferase | UDP-N-acetyl-α-D-muramoyl-L-alanyl-γ-D-glutamyl-meso-2,6-diaminopimeloyl-D-alanyl-D-alanine + di-trans,octa-cis-undecaprenyl phosphate → Und-PP-Mur2Ac-L-Ala-γ-D-Glu-DAP-D-Ala-D-Ala + UMP | cytosol | - | bin_067_contig4_604183_604986_- | -
UDP-N-acetyl-D-glucosamine:N-acetylmuramoyl-L-alanyl-D-glutamyl-meso-2,6-diaminopimelyl-D-alanyl-D-alanine-diphosphoundecaprenol 4-β-N-acetylglucosaminlytransferase | Und-PP-Mur2Ac-L-Ala-γ-D-Glu-DAP-D-Ala-D-Ala + UDP-N-acetyl-α-D-glucosamine → H+ + β-D-GlcNAc-(1→4)-Mur2Ac(oyl-L-Ala-γ-D-Glu-DAP-D-Ala-D-Ala)-PP-Und + UDP | cytosol | - | (bin_067_contig4_601775_602074_-) or (bin_067_contig4_602076_602690_-) | -
lipid II flippase | β-D-GlcNAc-(1→4)-Mur2Ac(oyl-L-Ala-γ-D-Glu-DAP-D-Ala-D-Ala)-PP-Und [cytosol] + H+ [extracellular] → β-D-GlcNAc-(1→4)-Mur2Ac(oyl-L-Ala-γ-D-Glu-DAP-D-Ala-D-Ala)-PP-Und [extracellular] + H+ [cytosol] | several | - | - | -

Genes: bin_067_contig4_601775_602074_-, bin_067_contig4_602076_602690_-, bin_067_contig4_604183_604986_-

Subsystem: peptidoglycan biosynthesis I (meso-diaminopimelate containing)